Alanine, aspartate and glutamate metabolism in Mycoplasma suis (strain KI_3806)
Subsystem of Path2Models BMID000000140522, a genome-scale metabolic model of Mycoplasma suis (strain KI_3806). It holds 2 reactions and 3 genes.
The model assigns no subsystems; reactions are grouped by the KEGG pathway of their KEGG reaction, so a group may be only a fragment of its pathway. Arrows are two-way because the pipeline did not curate directions.

1. IMP:L-aspartate ligase (GDP-forming) (MNXR54990_i), EC 6.3.4.4
   H(+) + IMP(2-) + L-aspartate(1-) + GTP <=> 2 H(+) + GDP(2-) + N(6)-(1,2-dicarboxylatoethyl)-AMP(4-) + phosphate  (intracellular)
   Genes: Msui02400 or MetaCyc_GHCI_249_MONOMER

2. N6-(1,2-dicarboxyethyl)AMP AMP-lyase (fumarate-forming) (MNXR514_i), EC 4.3.2.2
   AMP + fumarate(2-) <=> N(6)-(1,2-dicarboxylatoethyl)-AMP(4-)  (intracellular)
   Genes: MetaCyc_GHCI_680_MONOMER

Genes: Msui02400, MetaCyc_GHCI_249_MONOMER, MetaCyc_GHCI_680_MONOMER